Cecum.out.p_ctg.gfa.seq.fa.len.circular.fa.152 (ParkinsonLab/ChickenGIT_modeling): odd iso-branched-chain fatty acid biosynthesis
Organism: an organism or community that the file does not name
4 reactions and 3 genes.

- 2-Oxoglutarate + L-Leucine ⇌ L-Glutamate + 4MOP in the cytosol. L-Leucine:2-oxoglutarate aminotransferase (EC 2.6.1.42), encoded by Cecum_out_p_ctg_gfa_seq_fa_len_circular__747393_748379.
- 2-Oxoglutarate + L-Valine ⇌ L-Glutamate + 3-Methyl-2-oxobutanoate in the cytosol. L-Valine:2-oxoglutarate aminotransferase (EC 2.6.1.42), encoded by Cecum_out_p_ctg_gfa_seq_fa_len_circular__747393_748379.
- 2-Oxoglutarate + L-Isoleucine ⇌ L-Glutamate + 3MOP in the cytosol. L-Isoleucine:2-oxoglutarate aminotransferase (EC 2.6.1.42), encoded by Cecum_out_p_ctg_gfa_seq_fa_len_circular__747393_748379.
- H2O + Dodecanoyl-ACP → H+ + ddca + ACP in the cytosol. Dodecanoyl-[acyl-carrier-protein] hydrolase (EC 3.1.2.21), encoded by Cecum_out_p_ctg_gfa_seq_fa_len_circular__1885108_1883282 or Cecum_out_p_ctg_gfa_seq_fa_len_circular__268072_270273.